Pathway: 2-Oxocarboxylic acid metabolism - Pseudomonas bijieensis
KEGG pathway pbz01210
Organism: Pseudomonas bijieensis (Prokaryotes > Bacteria > other Gammaproteobacteria > Pseudomonas)
The steps and any description are KEGG's general ones. This genome's genes are matched to them by orthology.
Class: Pathway map

2-Oxocarboxylic acids, also called 2-oxo acids and alpha-keto acids, are the most elementary set of metabolites that includes pyruvate (2-oxopropanoate), 2-oxobutanoate, oxaloacetate (2-oxosuccinate) and 2-oxoglutarate. This diagram illustrates the architecture of chain extension and modification reaction modules for 2-oxocarboxylic acids. The chain extension module RM001 is a tricarboxylic pathway where acetyl-CoA derived carbon is used to extend the chain length by one. The chain modification modules RM002 (including RM032) and RM033, together with a reductive amination step (RC00006 or RC00036), generate basic and branched-chain amino acids, respectively. The modification module RM030 is used in the biosynthesis of glucosinolates, a class of plant secondary metabolites, for conversion to oxime followed by addition of thio-glucose moiety. Furthermore, the chain extension from 2-oxoadipate to 2-oxosuberate is followed by coenzyme B biosynthesis in methonogenic archaea.

## Citrate cycle, first carbon oxidation, oxaloacetate => 2-oxoglutarate (module M00010, complete in this genome)
(1) Oxaloacetate + Acetyl-CoA => Citrate. Citrate + CoA <=> Acetyl-CoA + H2O + Oxaloacetate (R00351, EC 2.3.3.1, 2.3.3.5). Catalysed by citrate synthase: gltA (GN234_26355); 2-methylcitrate synthase: prpC (GN234_27390).
(2) Citrate => Isocitrate. Citrate <=> cis-Aconitate + H2O (R01325, EC 4.2.1.3). Catalysed by aconitate hydratase: acnA (GN234_08860); aconitate hydratase 2 / 2-methylisocitrate dehydratase: acnB (GN234_05690). Then: Isocitrate <=> cis-Aconitate + H2O (R01900, EC 4.2.1.3). Catalysed by aconitate hydratase: acnA; aconitate hydratase 2 / 2-methylisocitrate dehydratase: acnB. Alternatively: Citrate <=> Isocitrate (R01324, EC 4.2.1.3). Catalysed by aconitate hydratase: acnA; aconitate hydratase 2 / 2-methylisocitrate dehydratase: acnB.
(3) Isocitrate => 2-Oxoglutarate. Isocitrate + NADP+ <=> Oxalosuccinate + NADPH + H+ (R01899, EC 1.1.1.42). Catalysed by isocitrate dehydrogenase: icd (GN234_29110). Then: Oxalosuccinate <=> 2-Oxoglutarate + CO2 (R00268, EC 1.1.1.42). Catalysed by isocitrate dehydrogenase: icd. Alternatively: Isocitrate + NADP+ <=> 2-Oxoglutarate + CO2 + NADPH + H+ (R00267, EC 1.1.1.42). Catalysed by isocitrate dehydrogenase: icd.

## Ornithine biosynthesis, glutamate => ornithine (module M00028, complete in this genome)
(1) L-Glutamate => N-Acetyl-L-glutamate. Acetyl-CoA + L-Glutamate <=> CoA + N-Acetyl-L-glutamate (R00259, EC 2.3.1.1). Catalysed by glutamate N-acetyltransferase / amino-acid N-acetyltransferase: argJ (GN234_24670); amino-acid N-acetyltransferase: argA (GN234_19655).
(2) N-Acetyl-L-glutamate => N-Acetyl-L-glutamate 5-phosphate. ATP + N-Acetyl-L-glutamate <=> ADP + N-Acetyl-L-glutamate 5-phosphate (R02649, EC 2.7.2.8). Catalysed by acetylglutamate kinase: argB (GN234_19070).
(3) N-Acetyl-L-glutamate 5-phosphate => N-Acetyl-L-glutamate 5-semialdehyde. N-Acetyl-L-glutamate 5-semialdehyde + Orthophosphate + NADP+ <=> N-Acetyl-L-glutamate 5-phosphate + NADPH + H+ (R03443, EC 1.2.1.38). Catalysed by N-acetyl-gamma-glutamyl-phosphate reductase: GN234_21235.
(4) N-Acetyl-L-glutamate 5-semialdehyde => N-Acetylornithine. N-Acetylornithine + 2-Oxoglutarate <=> N-Acetyl-L-glutamate 5-semialdehyde + L-Glutamate (R02283, EC 2.6.1.11). Catalysed by acetylornithine/N-succinyldiaminopimelate aminotransferase: GN234_23700.
(5) N-Acetylornithine => L-Ornithine. N-Acetylornithine + H2O <=> Acetate + L-Ornithine (R00669, EC 3.5.1.16). Catalysed by acetylornithine deacetylase: argE (GN234_03285), argE (GN234_04690), argE (GN234_19650), argE (GN234_29455). Alternatively: N-Acetylornithine + L-Glutamate <=> L-Ornithine + N-Acetyl-L-glutamate (R02282, EC 2.3.1.35). Catalysed by glutamate N-acetyltransferase / amino-acid N-acetyltransferase: argJ.

## Leucine biosynthesis, 2-oxoisovalerate => 2-oxoisocaproate (module M00432, complete in this genome)
(1) 3-Methyl-2-oxobutanoic acid + Acetyl-CoA => alpha-Isopropylmalate. alpha-Isopropylmalate + CoA <=> Acetyl-CoA + 3-Methyl-2-oxobutanoic acid + H2O (R01213, EC 2.3.3.13). Catalysed by 2-isopropylmalate synthase: leuA (GN234_13110).
(2) alpha-Isopropylmalate => (2R,3S)-3-Isopropylmalate. alpha-Isopropylmalate <=> 2-Isopropylmaleate + H2O (R03968, EC 4.2.1.33). Catalysed by 3-isopropylmalate/(R)-2-methylmalate dehydratase large subunit: leuC (GN234_27895); 3-isopropylmalate/(R)-2-methylmalate dehydratase small subunit: leuD (GN234_27900). Then: (2R,3S)-3-Isopropylmalate <=> 2-Isopropylmaleate + H2O (R04001, EC 4.2.1.33). Catalysed by 3-isopropylmalate/(R)-2-methylmalate dehydratase large subunit: leuC; 3-isopropylmalate/(R)-2-methylmalate dehydratase small subunit: leuD.
(3) (2R,3S)-3-Isopropylmalate => 4-Methyl-2-oxopentanoate. (2R,3S)-3-Isopropylmalate + NAD+ <=> (2S)-2-Isopropyl-3-oxosuccinate + NADH + H+ (R04426, EC 1.1.1.85). Catalysed by 3-isopropylmalate dehydrogenase: leuB (GN234_27910). Then: 4-Methyl-2-oxopentanoate + CO2 <=> (2S)-2-Isopropyl-3-oxosuccinate (R01652). Non-enzymatic.

## Valine/isoleucine biosynthesis, pyruvate => valine / 2-oxobutanoate => isoleucine (module M00019, partly present)
(1) Pyruvate => (S)-2-Acetolactate. (S)-2-Acetolactate + CO2 <=> 2 Pyruvate (R00226, EC 2.2.1.6). Catalysed by acetolactate synthase I/II/III large subunit: GN234_00620, GN234_10440, GN234_22945, GN234_24470; acetolactate synthase I/III small subunit: ilvN (GN234_22950).
(2) (S)-2-Acetolactate <=> 3-Hydroxy-3-methyl-2-oxobutanoic acid (R05071, EC 1.1.1.86). Catalysed by ketol-acid reductoisomerase: ilvC (GN234_22955).
(3) 3-Hydroxy-3-methyl-2-oxobutanoic acid => (R)-2,3-Dihydroxy-3-methylbutanoate. (R)-2,3-Dihydroxy-3-methylbutanoate + NADP+ <=> 3-Hydroxy-3-methyl-2-oxobutanoic acid + NADPH + H+ (R04440, EC 1.1.1.86). Catalysed by ketol-acid reductoisomerase: ilvC.
* Alternative to steps 2-3: (S)-2-Acetolactate => (R)-2,3-Dihydroxy-3-methylbutanoate. (R)-2,3-Dihydroxy-3-methylbutanoate + NADP+ <=> (S)-2-Acetolactate + NADPH + H+ (R04439, EC 1.1.1.86). Catalysed by ketol-acid reductoisomerase: ilvC.
(4) (R)-2,3-Dihydroxy-3-methylbutanoate => 3-Methyl-2-oxobutanoic acid. (R)-2,3-Dihydroxy-3-methylbutanoate <=> 3-Methyl-2-oxobutanoic acid + H2O (R04441, EC 4.2.1.9). Catalysed by dihydroxy-acid dehydratase: GN234_07050, ilvD (GN234_19990).
(5) 3-Methyl-2-oxobutanoic acid <=> L-Valine. Reaction R01214. No gene is listed for this step.
(6) New starting compound: 2-Oxobutanoate => (S)-2-Aceto-2-hydroxybutanoate. Pyruvate + 2-Oxobutanoate <=> (S)-2-Aceto-2-hydroxybutanoate + CO2 (R08648, EC 2.2.1.6). Catalysed by acetolactate synthase I/II/III large subunit: GN234_00620, GN234_10440, GN234_22945, GN234_24470; acetolactate synthase I/III small subunit: ilvN.
(7) (S)-2-Aceto-2-hydroxybutanoate <=> (R)-3-Hydroxy-3-methyl-2-oxopentanoate (R05069, EC 1.1.1.86). Catalysed by ketol-acid reductoisomerase: ilvC.
(8) (R)-3-Hydroxy-3-methyl-2-oxopentanoate => (R)-2,3-Dihydroxy-3-methylpentanoate. (R)-2,3-Dihydroxy-3-methylpentanoate + NADP+ <=> (R)-3-Hydroxy-3-methyl-2-oxopentanoate + NADPH + H+ (R05068, EC 1.1.1.86). Catalysed by ketol-acid reductoisomerase: ilvC.
(9) (R)-2,3-Dihydroxy-3-methylpentanoate => (S)-3-Methyl-2-oxopentanoic acid. (R)-2,3-Dihydroxy-3-methylpentanoate <=> (S)-3-Methyl-2-oxopentanoic acid + H2O (R05070, EC 4.2.1.9). Catalysed by dihydroxy-acid dehydratase: GN234_07050, ilvD.
(10) (S)-3-Methyl-2-oxopentanoic acid <=> L-Isoleucine. Reaction R02199. No gene is listed for this step.

## Ectoine biosynthesis, aspartate => ectoine (module M00033, partly present)
(1) L-Aspartate => 4-Phospho-L-aspartate. ATP + L-Aspartate <=> ADP + 4-Phospho-L-aspartate (R00480, EC 2.7.2.4). Catalysed by aspartate kinase: GN234_25420.
(2) 4-Phospho-L-aspartate => L-Aspartate 4-semialdehyde. L-Aspartate 4-semialdehyde + Orthophosphate + NADP+ <=> 4-Phospho-L-aspartate + NADPH + H+ (R02291, EC 1.2.1.11). Catalysed by aspartate-semialdehyde dehydrogenase: asd (GN234_27915).
(3) L-Aspartate 4-semialdehyde => L-2,4-Diaminobutanoate. L-Glutamate + L-Aspartate 4-semialdehyde <=> 2-Oxoglutarate + L-2,4-Diaminobutanoate (R06977, EC 2.6.1.76). Catalysed by diaminobutyrate-2-oxoglutarate transaminase: GN234_00925, GN234_09340.
(4) L-2,4-Diaminobutanoate => N(gamma)-Acetyldiaminobutyrate. Reaction R06978. No gene is listed for this step.
(5) N(gamma)-Acetyldiaminobutyrate => Ectoine. Reaction R06979. No gene is listed for this step.

## Isoleucine biosynthesis, pyruvate => 2-oxobutanoate (module M00535, partly present)
(1) Pyruvate => (R)-2-Methylmalate. Reaction R07399. No gene is listed for this step.
(2) (R)-2-Methylmalate => 2-Methylmaleate. (R)-2-Methylmalate <=> 2-Methylmaleate + H2O (R03896, EC 4.2.1.35). Catalysed by 3-isopropylmalate/(R)-2-methylmalate dehydratase large subunit: leuC; 3-isopropylmalate/(R)-2-methylmalate dehydratase small subunit: leuD.
(3) 2-Methylmaleate => D-erythro-3-Methylmalate. 2-Methylmaleate + H2O <=> D-erythro-3-Methylmalate (R03898, EC 4.2.1.35). Catalysed by 3-isopropylmalate/(R)-2-methylmalate dehydratase large subunit: leuC; 3-isopropylmalate/(R)-2-methylmalate dehydratase small subunit: leuD.
(4) D-erythro-3-Methylmalate => 2-Oxobutanoate. 2-Oxobutanoate + CO2 + NADH + H+ <=> D-erythro-3-Methylmalate + NAD+ (R00994, EC 1.1.1.85). Catalysed by 3-isopropylmalate dehydrogenase: leuB.

## Further reactions
* 2-Oxoglutarate <=> L-Glutamate. L-Alanine + 2-Oxoglutarate <=> Pyruvate + L-Glutamate (R00258, EC 2.6.1.2). Catalysed by alanine-synthesizing transaminase: GN234_09585.
* Links 2-Oxoglutarate + L-Phenylalanine and L-Glutamate + Phenylpyruvate. L-Phenylalanine + 2-Oxoglutarate <=> Phenylpyruvate + L-Glutamate (R00694, EC 2.6.1.1). Catalysed by aspartate aminotransferase: GN234_01575; aspartate aminotransferase: GN234_10540.
* Links 2-Oxoglutarate + L-Tyrosine and L-Glutamate + 3-(4-Hydroxyphenyl)pyruvate. L-Tyrosine + 2-Oxoglutarate <=> 3-(4-Hydroxyphenyl)pyruvate + L-Glutamate (R00734, EC 2.6.1.1). Catalysed by aspartate aminotransferase: GN234_01575; aspartate aminotransferase: GN234_10540.
* 2-Oxoglutarate => Succinyl-CoA. 2-Oxoglutarate + CoA + NAD+ <=> Succinyl-CoA + CO2 + NADH + H+ (R08549, EC 1.2.1.105). Catalysed by 2-oxoglutarate dehydrogenase E1 component: GN234_26380; dihydrolipoyl dehydrogenase: lpdA (GN234_18580), lpdA (GN234_26390); 2-oxoglutarate dehydrogenase E2 component (dihydrolipoamide succinyltransferase): odhB (GN234_26385).
* 2-Oxoadipate => Glutaryl-CoA. 2-Oxoadipate + CoA + NAD+ <=> Glutaryl-CoA + CO2 + NADH + H+ (R01933, EC 1.2.1.-). Catalysed by dihydrolipoyl dehydrogenase: lpdA; 2-oxoglutarate dehydrogenase E2 component (dihydrolipoamide succinyltransferase): odhB.
* 2-Oxoadipate <=> L-2-Aminoadipate. L-2-Aminoadipate + 2-Oxoglutarate <=> 2-Oxoadipate + L-Glutamate (R01939, EC 2.6.1.39). Catalysed by 2-aminoadipate transaminase: GN234_26175.
* Pyruvate => Acetyl-CoA. Pyruvate + CoA + NAD+ <=> Acetyl-CoA + CO2 + NADH + H+ (R00209, EC 1.2.1.104). Catalysed by pyruvate dehydrogenase E1 component: mdeB (GN234_14290), aceE (GN234_15635); dihydrolipoyl dehydrogenase: lpdA; pyruvate dehydrogenase E2 component (dihydrolipoyllysine-residue acetyltransferase): GN234_05145, GN234_14285, aceF (GN234_15640).
* 3-Methyl-2-oxobutanoic acid => 2-Methylpropanoyl-CoA. 3-Methyl-2-oxobutanoic acid + CoA + NAD+ <=> 2-Methylpropanoyl-CoA + CO2 + NADH + H+ (R01210, EC 1.2.1.25). Catalysed by 2-oxoisovalerate dehydrogenase E1 component subunit alpha: GN234_06075; 2-oxoisovalerate dehydrogenase E1 component subunit beta: GN234_06080; dihydrolipoyl dehydrogenase: lpdA; 2-oxoisovalerate dehydrogenase E2 component (dihydrolipoyl transacylase): GN234_06085.
* (S)-3-Methyl-2-oxopentanoic acid => (S)-2-Methylbutanoyl-CoA. (S)-3-Methyl-2-oxopentanoic acid + CoA + NAD+ <=> (S)-2-Methylbutanoyl-CoA + CO2 + NADH + H+ (R03171, EC 1.2.1.25). Catalysed by 2-oxoisovalerate dehydrogenase E1 component subunit alpha: GN234_06075; 2-oxoisovalerate dehydrogenase E1 component subunit beta: GN234_06080; dihydrolipoyl dehydrogenase: lpdA; 2-oxoisovalerate dehydrogenase E2 component (dihydrolipoyl transacylase): GN234_06085.
* Oxaloacetate <=> L-Aspartate. L-Aspartate + 2-Oxoglutarate <=> Oxaloacetate + L-Glutamate (R00355, EC 2.6.1.1). Catalysed by aspartate aminotransferase: GN234_01575; aspartate aminotransferase: GN234_10540.
* alpha-Isopropylmalate => (2R,3S)-3-Isopropylmalate. (2R,3S)-3-Isopropylmalate <=> alpha-Isopropylmalate (R10170, EC 4.2.1.33). Catalysed by 3-isopropylmalate/(R)-2-methylmalate dehydratase large subunit: leuC; 3-isopropylmalate/(R)-2-methylmalate dehydratase small subunit: leuD.
* (2R,3S)-3-Isopropylmalate => 4-Methyl-2-oxopentanoate. (2R,3S)-3-Isopropylmalate + NAD+ <=> 4-Methyl-2-oxopentanoate + CO2 + NADH + H+ (R10052, EC 1.1.1.85). Catalysed by 3-isopropylmalate dehydrogenase: leuB.
* 4-Methyl-2-oxopentanoate => 3-Methylbutanoyl-CoA. 4-Methyl-2-oxopentanoate + CoA + NAD+ <=> 3-Methylbutanoyl-CoA + CO2 + NADH + H+ (R01651, EC 1.2.1.25). Catalysed by 2-oxoisovalerate dehydrogenase E1 component subunit alpha: GN234_06075; 2-oxoisovalerate dehydrogenase E1 component subunit beta: GN234_06080; dihydrolipoyl dehydrogenase: lpdA; 2-oxoisovalerate dehydrogenase E2 component (dihydrolipoyl transacylase): GN234_06085.
* L-Alanine <=> Pyruvate. L-Alanine + Glyoxylate <=> Pyruvate + Glycine (R00369, EC 2.6.1.-). Catalysed by 2-aminoadipate transaminase: GN234_26175.
* 2-(2'-Methylthio)ethylmalic acid <=> 3-(2'-Methylthio)ethylmalic acid (R08620, EC 4.2.1.170). Catalysed by 3-isopropylmalate/(R)-2-methylmalate dehydratase large subunit: leuC.
* 2-(3'-Methylthio)propylmalic acid <=> 3-(3'-Methylthio)propylmalic acid (R08624, EC 4.2.1.170). Catalysed by 3-isopropylmalate/(R)-2-methylmalate dehydratase large subunit: leuC.
* 2-(4'-Methylthio)butylmalic acid <=> 3-(4'-Methylthio)butylmalic acid (R08628, EC 4.2.1.170). Catalysed by 3-isopropylmalate/(R)-2-methylmalate dehydratase large subunit: leuC.
* 2-(5'-Methylthio)pentylmalic acid <=> 3-(5'-Methylthio)pentylmalic acid (R08634, EC 4.2.1.170). Catalysed by 3-isopropylmalate/(R)-2-methylmalate dehydratase large subunit: leuC.
* 2-(6'-Methylthio)hexylmalic acid <=> 3-(6'-Methylthio)hexylmalic acid (R08641, EC 4.2.1.170). Catalysed by 3-isopropylmalate/(R)-2-methylmalate dehydratase large subunit: leuC.
* 2-(7'-Methylthio)heptylmalic acid <=> 3-(7'-Methylthio)heptylmalic acid (R08645, EC 4.2.1.170). Catalysed by 3-isopropylmalate/(R)-2-methylmalate dehydratase large subunit: leuC.

## Modules complete in this genome
* Ornithine biosynthesis, glutamate => ornithine (M00028)
* Citrate cycle, first carbon oxidation, oxaloacetate => 2-oxoglutarate (M00010)
* Citrate cycle, second carbon oxidation, 2-oxoglutarate => oxaloacetate (M00011)
* Leucine biosynthesis, 2-oxoisovalerate => 2-oxoisocaproate (M00432)
* Pyruvate oxidation, pyruvate => acetyl-CoA (M00307)
